target_model_Cluster14_nrps (kaist-sbml/gem): Oxidative Phosphorylation
Organism: an organism or community that the file does not name
16 reactions and 76 genes.

reaction | equation | compartment | EC | gene rule | PMID
ATPS4r: ATP synthase (four protons for one ATP) | Phosphate [cytoplasm] + ADP [cytoplasm] + 4 H+ [extracellular] <=> 3 H+ [cytoplasm] + ATP [cytoplasm] + H2O [cytoplasm] | several | 3.6.3.14 | (SCO5366 and XNR_RS07275 and XNR_RS07270 and XNR_RS07265 and XNR_RS07260 and XNR_RS07255 and XNR_RS07250 and XNR_RS07245 and XNR_RS07240) or (XNR_RS07275 and XNR_RS07270 and XNR_RS07265 and XNR_RS07260 and XNR_RS07255 and XNR_RS07250 and XNR_RS07245 and XNR_RS07240) | -
NADTRHD: NAD transhydrogenase | Nicotinamide adenine dinucleotide + Nicotinamide adenine dinucleotide phosphate - reduced => Nicotinamide adenine dinucleotide - reduced + Nicotinamide adenine dinucleotide phosphate | cytoplasm | 1.6.1.1, 1.6.1.2, 1.6.1.3 | SCO7622 and SCO7623 | -
NTRIR2x: nitrite Reductase (NADH) | Nitrite + 5 H+ + 3 Nicotinamide adenine dinucleotide - reduced => Ammonium + 3 Nicotinamide adenine dinucleotide + 2 H2O | cytoplasm | 1.7.1.15, 1.7.1.4 | SCO2487 and SCO2488 | -
PPK2r: polyphosphate kinase | ATP + Diphosphate <=> Inorganic triphosphate + ADP | cytoplasm | - | XNR_RS16345 | -
THD2: NAD(P) transhydrogenase | Nicotinamide adenine dinucleotide phosphate [cytoplasm] + 2 H+ [extracellular] + Nicotinamide adenine dinucleotide - reduced [cytoplasm] => Nicotinamide adenine dinucleotide [cytoplasm] + 2 H+ [cytoplasm] + Nicotinamide adenine dinucleotide phosphate - reduced [cytoplasm] | several | 1.6.1.1 | SCO7622 and SCO7623 | -
TRDR: thioredoxin reductase (NADPH) | H+ + Nicotinamide adenine dinucleotide phosphate - reduced + Oxidized thioredoxin => Reduced thioredoxin + Nicotinamide adenine dinucleotide phosphate | cytoplasm | 1.6.4.5, 1.8.1.9 | XNR_RS14860 or (XNR_RS28145 and XNR_RS14860) or XNR_RS14865 or XNR_RS14865 | -
CYO2a: cytochrome bc1c complex (reductase, menaquinol: 2 protons) | Menaquinol 9 [cytoplasm] + 2 Ferricytochrome c [cytoplasm] + 6 H+ [cytoplasm] => 2 Ferrocytochrome c [cytoplasm] + 6 H+ [extracellular] + Menaquinone 9 [cytoplasm] | several | - | (XNR_RS23430 and XNR_RS23425 and XNR_RS23435) or XNR_RS23435 | -
CYO2b: cytochrome aa3 oxidase (2 protons) | 2 Ferrocytochrome c + 0.5 O2 => 2 Ferricytochrome c + H2O | cytoplasm | - | (XNR_RS24420 and XNR_RS23395 and XNR_RS03040 and XNR_RS23400 and XNR_RS04175) or (XNR_RS24435 and XNR_RS23420 and XNR_RS03040 and XNR_RS23400 and XNR_RS04175) | -
G3PD6: glycerol-3-phosphate dehydrogenase (menaquinone-9) | Glycerol 3-phosphate + Menaquinone 9 => Menaquinol 9 + Dihydroxyacetone phosphate | cytoplasm | - | XNR_RS18875 or XNR_RS25610 or XNR_RS28910 or XNR_RS18875 or XNR_RS25610 or XNR_RS28910 | -
CYTBD2: cytochrome oxidase bd (menaquinol-9: 2 protons) | Menaquinol 9 [cytoplasm] + 0.5 O2 [cytoplasm] + 2 H+ [cytoplasm] => 2 H+ [extracellular] + Menaquinone 9 [cytoplasm] + H2O [cytoplasm] | several | - | XNR_RS14565 and XNR_RS14560 | -
L-LACD4: L-Lactate dehydrogenase (menaquinone) | L-Lactate + Menaquinone 9 => Pyruvate + Menaquinol 9 | cytoplasm | - | SCO0763 or (XNR_RS04120 and XNR_RS04115 and XNR_RS04110) | -
FRD8: fumarate reductase (menaquione-9) | Fumarate + Menaquinol 9 => Menaquinone 9 + Succinate | cytoplasm | - | XNR_RS28090 and XNR_RS19485 and XNR_RS28085 and XNR_RS28080 | -
NADH10: NADH dehydrogenase (menaquinone-9 & 0 protons) | Menaquinone 9 + Nicotinamide adenine dinucleotide - reduced + H+ => Nicotinamide adenine dinucleotide + Menaquinol 9 | cytoplasm | - | XNR_RS09915 or XNR_RS13915 or XNR_RS09915 or XNR_RS13030 or XNR_RS13915 or SCO0158 or XNR_RS09915 or XNR_RS13915 | -
NADH17: NADH dehydrogenase (menaquinone-9 & 3 protons) | 4 H+ [cytoplasm] + Menaquinone 9 [cytoplasm] + Nicotinamide adenine dinucleotide - reduced [cytoplasm] => Menaquinol 9 [cytoplasm] + Nicotinamide adenine dinucleotide [cytoplasm] + 3 H+ [extracellular] | several | - | XNR_RS17980 or (XNR_RS17195 and XNR_RS17995 and XNR_RS17990 and XNR_RS17985 and XNR_RS18215) or (XNR_RS17195 and XNR_RS17995 and XNR_RS18000 and XNR_RS18005) or (XNR_RS18010 and XNR_RS18015 and XNR_RS18225 and XNR_RS18005) or (XNR_RS18020 and XNR_RS18015 and XNR_RS18225) or (XNR_RS18025 and XNR_RS18230) or (XNR_RS18030 and XNR_RS18235) or (XNR_RS18245 and XNR_RS03980 and XNR_RS18035 and XNR_RS18240) or XNR_RS18245 or XNR_RS03980 or XNR_RS18035 or (XNR_RS18255 and XNR_RS18045 and XNR_RS18250 and XNR_RS18040) or XNR_RS18255 or XNR_RS18045 | -
SUCD3: succinate dehydrogenase (menaquione-9) | Succinate [cytoplasm] + 2 H+ [extracellular] + Menaquinone 9 [cytoplasm] => Menaquinol 9 [cytoplasm] + 2 H+ [cytoplasm] + Fumarate [cytoplasm] | several | - | XNR_RS19485 or XNR_RS28085 or XNR_RS17230 or (XNR_RS19480 and XNR_RS19485 and XNR_RS28085 and XNR_RS17230) or (XNR_RS19490 and XNR_RS19495 and SCO5106) | -
POX3: pyruvate oxidase | Pyruvate + Flavin adenine dinucleotide oxidized + H2O => Flavin adenine dinucleotide reduced + CO2 + Acetate | cytoplasm | - | XNR_RS03160 or XNR_RS06545 or XNR_RS03295 | -